One subsystem of KBase model GCF_000202635.1, a genome-scale metabolic model of Microbacterium testaceum StLB037: 5 reactions and 14 genes.
The model file names no subsystems; reactions are grouped by the subsystem or pathway that their identifiers have in BiGG, VMH, KEGG or MetaCyc, so a group may be only a fragment of its pathway.

- NAD + CoA + 3-Oxopropanoate ⇌ NADH + CO2 + Acetyl-CoA in the cytosol. 3-Oxopropanoate:NAD+ oxidoreductase (decarboxylating, CoA-acetylating) (EC 1.2.1.18, 1.2.1.27), encoded by MTES_RS00705.
- L-Alanine + 3-Oxopropanoate ⇌ Pyruvate + beta-Alanine in the cytosol. L-Alanine:3-oxopropanoate aminotransferase (EC 2.6.1.18), encoded by MTES_RS00725.
- NADH + 2 H+ + beta-Alanine ⇌ H2O + NAD + 3-Aminopropanal in the cytosol. 3-aminopropanal:NAD+ oxidoreductase (EC 1.2.1.-, 1.2.1.19, 1.2.1.3), encoded by MTES_RS00895 and MTES_RS05690 and MTES_RS07470 and MTES_RS12660 and MTES_RS03275.
- ATP + beta-Alanine + Pantoate → PPi + AMP + 2 H+ + PAN in the cytosol. (R)-Pantoate:beta-alanine ligase (AMP-forming) (EC 6.3.2.1), encoded by MTES_RS05220 and MTES_RS05095.
- 3-Hydroxypropanoyl-CoA ⇌ H2O + Acrylyl-CoA in the cytosol. 3-Hydroxypropionyl-CoA hydro-lyase (EC 4.2.1.116, 4.2.1.17), encoded by MTES_RS13785 and MTES_RS09445 and MTES_RS13730 and MTES_RS09275 and MTES_RS17235.

Subsystem: beta-Alanine metabolism